Transport [c, er] in Saccharomyces cerevisiae S288C
Subsystem of Model Exported from COBRA Toolbox (hongzhonglu/yeast_GEM_multi_omics_analysis), a genome-scale metabolic model of Saccharomyces cerevisiae S288C. It holds 27 reactions and 3 genes.

reaction | equation | compartment | EC | gene rule | PMID
1D-myo-inositol 1-phosphate transport | 1D-myo-inositol 1-phosphate (s_0127) <-> 1D-myo-inositol 1-phosphate (s_0126) | cytoplasm | - | - | -
ADP transport | ADP (s_0394) <-> ADP (s_0395) | cytoplasm | - | - | -
ATP transport | ATP (s_0434) <-> ATP (s_0435) | cytoplasm | - | - | -
CO2 transport | carbon dioxide (s_0456) <-> carbon dioxide (s_0457) | cytoplasm | - | - | -
coenzyme A transport | coenzyme A (s_0529) <-> coenzyme A (s_0530) | cytoplasm | - | - | -
dolichol phosphate transport | dolichyl phosphate (s_0645) <-> dolichyl phosphate (s_0646) | cytoplasm | - | - | -
ergosta-5,6,22,24,(28)-tetraen-3beta-ol transport | ergosta-5,7,22,24(28)-tetraen-3beta-ol (s_0662) <-> ergosta-5,7,22,24(28)-tetraen-3beta-ol (s_0663) | cytoplasm | - | - | -
ergosterol transport | ergosterol (s_0667) <-> ergosterol (s_0666) | cytoplasm | - | - | -
H+ diffusion | H+ (s_0794) <-> H+ (s_0795) | cytoplasm | - | - | -
hexacosanoyl-CoA transport | hexacosanoyl-CoA (s_0816) <-> hexacosanoyl-CoA (s_0817) | cytoplasm | - | - | -
mannan transport | mannan (s_1107) <-> mannan (s_1108) | cytoplasm | - | - | -
NADP(+) transport | NADP(+) (s_1207) <-> NADP(+) (s_1208) | cytoplasm | - | - | -
NADPH transport | NADPH (s_1212) <-> NADPH (s_1213) | cytoplasm | - | - | -
O2 transport | oxygen (s_1275) <-> oxygen (s_1276) | cytoplasm | - | - | -
palmitoyl-CoA transport | palmitoyl-CoA (s_1302) <-> palmitoyl-CoA (s_1303) | cytoplasm | - | - | -
squalene transport | squalene (s_1447) <-> squalene (s_1448) | cytoplasm | - | - | -
squalene-2,3-epoxide transport | (S)-2,3-epoxysqualene (s_0038) <-> (S)-2,3-epoxysqualene (s_0037) | cytoplasm | - | - | -
tetracosanoyl-CoA transport | tetracosanoyl-CoA (s_1479) <-> tetracosanoyl-CoA (s_1480) | cytoplasm | - | - | -
water diffusion | H2O (s_0803) <-> H2O (s_0804) | cytoplasm | - | AQY2 or AQY1 | -
long-chain base transport | long-chain base backbone (s_3726) -> long-chain base backbone (s_3727) | cytoplasm | - | - | -
long-chain base phosphate transport | long-chain base phosphate backbone (s_3728) -> long-chain base phosphate backbone (s_3729) | cytoplasm | - | - | -
Manganese-transporting ATPase 1 (EC 3.6.3.-) | ATP + H2O + Mn(2+) <-> ADP + H+ + phosphate + Mn(2+) | cytoplasm | - | SPF1 | -
acetate transport | acetate (s_0362) <-> acetate (s_0363) | cytoplasm | - | - | -
O-phosphoethanolamine transport | H+ (s_0794) + O-phosphoethanolamine (s_1239) <-> H+ (s_0795) + O-phosphoethanolamine (s_1240) | cytoplasm | - | - | -
UMP transport | UMP (s_1545) <-> UMP (s_3781) | cytoplasm | - | - | -
glutathione transport | glutathione (s_0750) <-> glutathione (s_3831) | cytoplasm | - | - | -
UDP-D-glucose transport | UDP-D-glucose (s_1543) <-> UDP-D-glucose (s_4015) | cytoplasm | - | - | -

Genes: AQY2, AQY1, SPF1